Glycerophospholipid metabolism - Streptomyces sp. CA-256286
KEGG pathway stcz00564
Organism: Streptomyces sp. CA-256286 (Prokaryotes > Bacteria > Actinomycetota > Streptomyces)
The steps and any description are KEGG's general ones. This genome's genes are matched to them by orthology.
Only part of this genome's gene assignments is listed here.
Class: Metabolism > Lipid metabolism

Reactions
- Phosphatidylcholine => Choline phosphate + 1,2-Diacyl-sn-glycerol. Phosphatidylcholine + H2O <=> 1,2-Diacyl-sn-glycerol + Choline phosphate (R01312, EC 3.1.4.3). Catalysed by phospholipase C: JHY03_51560.
- Phosphatidylethanolamine => Ethanolamine phosphate + 1,2-Diacyl-sn-glycerol. Phosphatidylethanolamine + H2O <=> 1,2-Diacyl-sn-glycerol + Ethanolamine phosphate (R02052, EC 3.1.4.3). Catalysed by phospholipase C: JHY03_51560.
- CDP-diacylglycerol => Phosphatidylglycerophosphate. CDP-diacylglycerol + sn-Glycerol 3-phosphate <=> CMP + Phosphatidylglycerophosphate (R01801, EC 2.7.8.5). Catalysed by CDP-diacylglycerol---glycerol-3-phosphate 3-phosphatidyltransferase: pgsA (JHY03_53960).
- Phosphatidylglycerol => 1,2-Diacyl-sn-glycerol + 1,2-Diacyl-sn-glycerol. Phosphatidylglycerol + H2O <=> 1,2-Diacyl-sn-glycerol + sn-Glycerol 3-phosphate (R02027, EC 3.1.4.3). Catalysed by phospholipase C: JHY03_51560.
